Pathway: Amino sugar and nucleotide sugar metabolism - Leishmania sp. Ghana 2012 LV757
KEGG pathway leis00520
Organism: Leishmania sp. Ghana 2012 LV757 (Eukaryotes > Protists > Euglenozoa > Kinetoplasts)
Genes are placed on KEGG's reference pathway by orthology. The organism may not use every step.
Class: Metabolism > Glycan biosynthesis and metabolism

## UDP-GlcNAc biosynthesis, eukaryotes, Fru-6P => UDP-GlcNAc (module M00892, complete in this genome)
1. D-Fructose 6-phosphate => D-Glucosamine 6-phosphate. L-Glutamine + D-Fructose 6-phosphate <=> L-Glutamate + D-Glucosamine 6-phosphate (R00768, EC 2.6.1.16). Catalysed by glutamine---fructose-6-phosphate transaminase (isomerizing): GH5_08144 (94183356).
2. D-Glucosamine 6-phosphate => N-Acetyl-D-glucosamine 6-phosphate. Acetyl-CoA + D-Glucosamine 6-phosphate <=> CoA + N-Acetyl-D-glucosamine 6-phosphate (R02058, EC 2.3.1.4). Catalysed by glucosamine-phosphate N-acetyltransferase: GH5_04200 (94179649).
3. N-Acetyl-D-glucosamine 6-phosphate <=> N-Acetyl-alpha-D-glucosamine 1-phosphate (R08193, EC 5.4.2.3). Catalysed by phosphoacetylglucosamine mutase: GH5_06521 (94181822).
4. N-Acetyl-alpha-D-glucosamine 1-phosphate => UDP-N-acetyl-alpha-D-glucosamine. UTP + N-Acetyl-alpha-D-glucosamine 1-phosphate <=> Diphosphate + UDP-N-acetyl-alpha-D-glucosamine (R00416, EC 2.7.7.23). Catalysed by UDP-N-acetylglucosamine/UDP-N-acetylgalactosamine diphosphorylase: GH5_02469 (94177980).

## UDP-Glc biosynthesis, Glc => UDP-Glc (module M00549, complete in this genome)
1. alpha-D-Glucose => alpha-D-Glucose 6-phosphate. ATP + alpha-D-Glucose <=> ADP + alpha-D-Glucose 6-phosphate (R01786, EC 2.7.1.2). Catalysed by glucokinase: GH5_00248 (94175898), GH5_00249 (94175899).
2. alpha-D-Glucose 6-phosphate <=> D-Glucose 1-phosphate. D-Glucose 1-phosphate <=> alpha-D-Glucose 6-phosphate (R00959, EC 5.4.2.2). Catalysed by phosphoglucomutase: GH5_02095 (94177641), GH5_05749 (94181104).
3. D-Glucose 1-phosphate <=> UDP-glucose. UTP + D-Glucose 1-phosphate <=> Diphosphate + UDP-glucose (R00289, EC 2.7.7.64, 2.7.7.9). Catalysed by UTP--glucose-1-phosphate uridylyltransferase: GH5_07115 (94182379); UDP-sugar pyrophosphorylase: GH5_06833 (94182114).

## GDP-Man biosynthesis, Fru-6P => GDP-Man (module M01000, complete in this genome)
1. D-Fructose 6-phosphate <=> D-Mannose 6-phosphate. D-Mannose 6-phosphate <=> D-Fructose 6-phosphate (R00772, EC 5.3.1.8). Catalysed by mannose-6-phosphate isomerase: GH5_03124 (94178616).
2. D-Mannose 6-phosphate <=> D-Mannose 1-phosphate (R01818, EC 5.4.2.8). Catalysed by phosphomannomutase: GH5_00207 (94175858).
3. D-Mannose 1-phosphate <=> GDP-mannose. GTP + D-Mannose 1-phosphate <=> Diphosphate + GDP-mannose (R00885, EC 2.7.7.13). Catalysed by mannose-1-phosphate guanylyltransferase: GH5_05323 (94180701).

## UDP-Galf biosynthesis, UDP-Glc => UDP-Galf (module M01004, complete in this genome)
1. UDP-glucose <=> UDP-alpha-D-galactose (R00291, EC 5.1.3.2). Catalysed by UDP-glucose 4-epimerase: GH5_02446 (94177959).
2. UDP-alpha-D-galactose <=> UDP-alpha-D-galactofuranose (R00505, EC 5.4.99.9). Catalysed by UDP-galactopyranose mutase: GH5_07034 (94182302).

## Further reactions
  N-Acetyl-alpha-D-galactosamine 1-phosphate <=> UDP-N-acetyl-D-galactosamine. UTP + N-Acetyl-alpha-D-galactosamine 1-phosphate <=> Diphosphate + UDP-N-acetyl-D-galactosamine (R10183, EC 2.7.7.83). Catalysed by UDP-N-acetylglucosamine/UDP-N-acetylgalactosamine diphosphorylase: GH5_02469.
  alpha-D-Galactose => alpha-D-Galactose 1-phosphate. ATP + alpha-D-Galactose <=> ADP + alpha-D-Galactose 1-phosphate (R01092, EC 2.7.1.6). Catalysed by galactokinase: GH5_01055 (94176674).
  beta-L-Arabinose 1-phosphate <=> UDP-L-arabinose. UTP + beta-L-Arabinose 1-phosphate <=> Diphosphate + UDP-L-arabinose (R03077, EC 2.7.7.64). Catalysed by UDP-sugar pyrophosphorylase: GH5_06833.
  D-Glucuronate 1-phosphate <=> UDP-glucuronate. UTP + D-Glucuronate 1-phosphate <=> Diphosphate + UDP-glucuronate (R01381, EC 2.7.7.64). Catalysed by UDP-sugar pyrophosphorylase: GH5_06833.
  D-Glucosamine 6-phosphate => D-Fructose 6-phosphate. D-Glucosamine 6-phosphate + H2O <=> D-Fructose 6-phosphate + Ammonia (R00765, EC 3.5.99.6). Catalysed by glucosamine-6-phosphate deaminase: GH5_03312 (94178800).
  N-Acetyl-D-glucosamine 6-phosphate => D-Glucosamine 6-phosphate. N-Acetyl-D-glucosamine 6-phosphate + H2O <=> D-Glucosamine 6-phosphate + Acetate (R02059, EC 3.5.1.25). Catalysed by N-acetylglucosamine-6-phosphate deacetylase: GH5_00006 (94175667).
  alpha-D-Galactose 1-phosphate <=> UDP-alpha-D-galactose. UTP + alpha-D-Galactose 1-phosphate <=> Diphosphate + UDP-alpha-D-galactose (R00502, EC 2.7.7.64). Catalysed by UDP-sugar pyrophosphorylase: GH5_06833.
  alpha-D-Xylose 1-phosphate <=> UDP-D-xylose. UTP + alpha-D-Xylose 1-phosphate <=> Diphosphate + UDP-D-xylose (R01471, EC 2.7.7.64). Catalysed by UDP-sugar pyrophosphorylase: GH5_06833.

## Modules complete in this genome
  UDP-Glc biosynthesis, Glc => UDP-Glc (M00549)
  UDP-GlcNAc biosynthesis, eukaryotes, Fru-6P => UDP-GlcNAc (M00892)
  UDP-Galf biosynthesis, UDP-Glc => UDP-Galf (M01004)
  GDP-Man biosynthesis, Fru-6P => GDP-Man (M01000)
